# Metabolic pathways - Gordonia sihwensis (part 4 of 8)
KEGG pathway gsi01100
Organism: Gordonia sihwensis (Prokaryotes > Bacteria > Actinomycetota > Gordonia)
Projected from a reference pathway through KEGG orthologs, so not all of it need apply to this organism.

Meromycolic acid biosynthesis, initiation and elongation FAS II (KasA and KasB) (module M00886, partly present):
15) Ultra-long-chain mono-unsaturated trans-2-enoyl-[acyl-carrier protein] <=> Ultra-long-chain mono-unsaturated acyl-[acyl-carrier protein]. Reaction R13269 (inhA), as in step 15 of module M00885.
16) From the product of step 2: Ultra-long-chain di-unsaturated acyl-[acyl-carrier protein] + Malonyl-[acyl-carrier protein] <=> Ultra-long-chain di-unsaturated 3-oxo-fatty acyl-[acyl-carrier protein]. Reaction R13270. No gene is listed for this step.
17) Ultra-long-chain di-unsaturated 3-oxo-fatty acyl-[acyl-carrier protein] <=> Ultra-long-chain di-unsaturated (3R)-3-hydroxyacyl-[acyl-carrier protein]. Ultra-long-chain di-unsaturated (3R)-3-hydroxyacyl-[acyl-carrier protein] + NADP+ <=> Ultra-long-chain di-unsaturated 3-oxo-fatty acyl-[acyl-carrier protein] + NADPH + H+ (R13271, EC 1.1.1.-). Catalysed by meromycolic acid 3-oxoacyl-[acyl-carrier protein] reductase: fabG1.
18) Ultra-long-chain di-unsaturated (3R)-3-hydroxyacyl-[acyl-carrier protein] <=> Ultra-long-chain di-unsaturated trans-2-enoyl-[acyl-carrier protein]. Reaction R13272. No gene is listed for this step.
19) Ultra-long-chain di-unsaturated trans-2-enoyl-[acyl-carrier protein] <=> Ultra-long-chain di-unsaturated acyl-[acyl-carrier protein]. Ultra-long-chain di-unsaturated acyl-[acyl-carrier protein] + NAD+ <=> Ultra-long-chain di-unsaturated trans-2-enoyl-[acyl-carrier protein] + NADH + H+ (R13273, EC 1.3.1.118). Catalysed by meromycolic acid enoyl-[acyl-carrier protein] reductase: inhA.

Cobalamin biosynthesis, aerobic, uroporphyrinogen III => precorrin 2 => cobyrinate a,c-diamide (module M00925, partly present):
1) Uroporphyrinogen III <=> Precorrin 2. Reaction R03194 (cobA, P5P27_01600), as in step 6 of module M00846.
2) Precorrin 2 <=> Precorrin 3A. S-Adenosyl-L-methionine + Precorrin 2 <=> S-Adenosyl-L-homocysteine + Precorrin 3A + H+ (R03948, EC 2.1.1.130). Catalysed by precorrin-2 C20-methyltransferase / precorrin-3B C17-methyltransferase: P5P27_09515.
3) Precorrin 3A <=> Precorrin 3B. Precorrin 3A + Oxygen + NADH + H+ <=> Precorrin 3B + NAD+ + H2O (R05217, EC 1.14.13.83). Catalysed by precorrin-3B synthase: cobG (P5P27_09525).
4) Precorrin 3B <=> Precorrin 4. S-Adenosyl-L-methionine + Precorrin 3B <=> S-Adenosyl-L-homocysteine + Precorrin 4 (R05180, EC 2.1.1.131). Catalysed by precorrin-2 C20-methyltransferase / precorrin-3B C17-methyltransferase: P5P27_09515.
5) Precorrin 4 <=> Precorrin 5. S-Adenosyl-L-methionine + Precorrin 4 <=> S-Adenosyl-L-homocysteine + Precorrin 5 (R05181, EC 2.1.1.133). Catalysed by precorrin-4/cobalt-precorrin-4 C11-methyltransferase: cobM (P5P27_09505).
6) Precorrin 5 <=> Precorrin 6X. Precorrin 6X + Acetate + S-Adenosyl-L-homocysteine <=> Precorrin 5 + S-Adenosyl-L-methionine + H2O (R05219, EC 2.1.1.152). Catalysed by precorrin-6A synthase: cobF (P5P27_02955).
7) Precorrin 6X <=> Precorrin 6Y. Precorrin 6Y + NADP+ <=> Precorrin 6X + NADPH + H+ (R05150, EC 1.3.1.54). Catalysed by precorrin-6A/cobalt-precorrin-6A reductase: P5P27_09510.
8) Precorrin 6Y <=> Precorrin 8X. 2 S-Adenosyl-L-methionine + Precorrin 6Y <=> 2 S-Adenosyl-L-homocysteine + Precorrin 8X + CO2 (R05149, EC 2.1.1.132). Catalysed by precorrin-6B C5,15-methyltransferase / cobalt-precorrin-6B C5,C15-methyltransferase: P5P27_09500.
9) Precorrin 8X <=> Hydrogenobyrinate (R05177, EC 5.4.99.61). Catalysed by precorrin-8X/cobalt-precorrin-8 methylmutase: P5P27_09520.
10) Hydrogenobyrinate <=> Hydrogenobyrinate a,c diamide. Hydrogenobyrinate + 2 L-Glutamine + 2 ATP + 2 H2O <=> Hydrogenobyrinate a,c diamide + 2 Orthophosphate + 2 L-Glutamate + 2 ADP (R05224, EC 6.3.5.9). Catalysed by cobyrinic acid a,c-diamide synthase: P5P27_07745.
11) Hydrogenobyrinate a,c diamide <=> Cob(II)yrinate a,c diamide. Hydrogenobyrinate a,c diamide + Cobalt ion + ATP + H2O <=> Cob(II)yrinate a,c diamide + Orthophosphate + ADP + H+ (R05227, EC 6.6.1.2). Catalysed by cobaltochelatase CobN: cobN (P5P27_09530).

Methionine biosynthesis, aspartate => homoserine => methionine (module M00017, partly present):
1) L-Aspartate <=> 4-Phospho-L-aspartate. Reaction R00480 (P5P27_17905), as in step 1 of module M00016.
2) 4-Phospho-L-aspartate <=> L-Aspartate 4-semialdehyde. Reaction R02291 (P5P27_17900), as in step 2 of module M00016.
3) L-Aspartate 4-semialdehyde <=> L-Homoserine. Reaction R01773 (P5P27_05805), as in step 3 of module M00018. Alternatively: Reaction R01775 (P5P27_05805), as in step 3 of module M00018.
4) L-Homoserine <=> O-Succinyl-L-homoserine. Succinyl-CoA + L-Homoserine <=> CoA + O-Succinyl-L-homoserine (R01777, EC 2.3.1.46). Catalysed by homoserine O-acetyltransferase/O-succinyltransferase: P5P27_05120; homoserine O-succinyltransferase/O-acetyltransferase: metA (P5P27_09685).
5) O-Succinyl-L-homoserine <=> L-Cystathionine. O-Succinyl-L-homoserine + L-Cysteine <=> L-Cystathionine + Succinate (R03260, EC 2.5.1.48). Catalysed by cystathionine gamma-synthase: P5P27_04155.
6) From the product of step 3: L-Homoserine <=> O-Phospho-L-homoserine. Reaction R01771 (thrB), as in step 4 of module M00018.
7) O-Phospho-L-homoserine <=> L-Cystathionine. Reaction R13363. No gene is listed for this step.
8) L-Cystathionine <=> L-Homocysteine. Reaction R01286. No gene is listed for this step.
9) L-Homocysteine <=> L-Methionine. 5-Methyltetrahydrofolate + L-Homocysteine <=> Tetrahydrofolate + L-Methionine (R00946, EC 2.1.1.13). Catalysed by 5-methyltetrahydrofolate--homocysteine methyltransferase: metH (P5P27_09370). Alternatively: 5-Methyltetrahydropteroyltri-L-glutamate + L-Homocysteine <=> Tetrahydropteroyltri-L-glutamate + L-Methionine (R04405, EC 2.1.1.14). Catalysed by 5-methyltetrahydropteroyltriglutamate--homocysteine methyltransferase: metE (P5P27_01115), metE (P5P27_05450).

Heme biosynthesis, plants and bacteria, glutamate => heme (module M00121, partly present):
1) L-Glutamate <=> L-Glutamyl-tRNA(Glu). tRNA(Glu) + L-Glutamate + ATP <=> L-Glutamyl-tRNA(Glu) + Diphosphate + AMP (R05578, EC 6.1.1.17). Catalysed by glutamyl-tRNA synthetase: gltX (P5P27_13350), gluQRS (P5P27_18120).
2) L-Glutamyl-tRNA(Glu) <=> (S)-4-Amino-5-oxopentanoate. Reaction R04109 (P5P27_01590), as in step 1 of module M00926.
3) (S)-4-Amino-5-oxopentanoate <=> 5-Aminolevulinate. Reaction R02272 (hemL), as in step 2 of module M00926.
4) 5-Aminolevulinate <=> Porphobilinogen. Reaction R00036 (hemB), as in step 3 of module M00926.
5) Porphobilinogen <=> Hydroxymethylbilane. Reaction R00084 (hemC), as in step 4 of module M00926.
6) Hydroxymethylbilane <=> Uroporphyrinogen III. Reaction R03165 (P5P27_07110, P5P27_01600), as in step 5 of module M00926.
7) Uroporphyrinogen III <=> Coproporphyrinogen III. Reaction R03197 (hemE), as in step 6 of module M00926.
8) Coproporphyrinogen III <=> Protoporphyrinogen IX. Reaction R03220 or R06895. No gene is listed for this step.
9) Protoporphyrinogen IX <=> Protoporphyrin. Protoporphyrinogen IX + 3 Oxygen <=> Protoporphyrin + 3 Hydrogen peroxide (R03222, EC 1.3.3.4). Catalysed by protoporphyrinogen/coproporphyrinogen III oxidase: hemG.
10) Protoporphyrin <=> Heme. Protoporphyrin + Fe2+ <=> Heme + 2 H+ (R00310, EC 4.98.1.1). Catalysed by protoporphyrin/coproporphyrin ferrochelatase: P5P27_09235.

Catechol meta-cleavage, catechol => acetyl-CoA / 4-methylcatechol => propanoyl-CoA (module M00569, partly present):
1) Catechol <=> 2-Hydroxymuconate semialdehyde. Reaction R00816. No gene is listed for this step.
2) 2-Hydroxymuconate semialdehyde <=> 2-Hydroxymuconate. 2-Hydroxymuconate semialdehyde + NAD+ + H2O <=> 2-Hydroxymuconate + NADH + H+ (R02762, EC 1.2.1.85). Catalysed by aminomuconate-semialdehyde/2-hydroxymuconate-6-semialdehyde dehydrogenase: P5P27_10840.
3) 2-Hydroxymuconate <=> gamma-Oxalocrotonate (R03966, EC 5.3.2.6). Catalysed by 4-oxalocrotonate tautomerase: P5P27_10995.
4) gamma-Oxalocrotonate <=> 2-Hydroxy-2,4-pentadienoate. gamma-Oxalocrotonate <=> 2-Hydroxy-2,4-pentadienoate + CO2 (R02602, EC 4.1.1.77). Catalysed by 2-oxo-3-hexenedioate decarboxylase: P5P27_10835.
5) 2-Hydroxy-2,4-pentadienoate <=> 4-Hydroxy-2-oxopentanoate. 2-Hydroxy-2,4-pentadienoate + H2O <=> 4-Hydroxy-2-oxopentanoate (R02601, EC 4.2.1.80). Catalysed by 2-keto-4-pentenoate hydratase: P5P27_10805.
6) 4-Hydroxy-2-oxopentanoate <=> Pyruvate + Acetaldehyde. Acetaldehyde + Pyruvate <=> 4-Hydroxy-2-oxopentanoate (R00750, EC 4.1.3.39). Catalysed by 4-hydroxy 2-oxovalerate aldolase: dmpG (P5P27_10795).
7) Acetaldehyde <=> Acetyl-CoA. Acetaldehyde + CoA + NAD+ <=> Acetyl-CoA + NADH + H+ (R00228, EC 1.2.1.10). Catalysed by acetaldehyde dehydrogenase: P5P27_10800.
8) New starting compound: 4-Methylcatechol <=> 2-Hydroxy-5-methyl-cis,cis-muconic semialdehyde. Reaction R05295. No gene is listed for this step.
9) 2-Hydroxy-5-methyl-cis,cis-muconic semialdehyde <=> 2-Hydroxy-5-methyl-cis,cis-muconate. 2-Hydroxy-5-methyl-cis,cis-muconic semialdehyde + NAD+ + H2O <=> 2-Hydroxy-5-methyl-cis,cis-muconate + NADH + H+ (R05353, EC 1.2.1.85). Catalysed by aminomuconate-semialdehyde/2-hydroxymuconate-6-semialdehyde dehydrogenase: P5P27_10840.
10) 2-Hydroxy-5-methyl-cis,cis-muconate <=> 2-Oxo-5-methyl-cis-muconate (R05389, EC 5.3.2.6). Catalysed by 4-oxalocrotonate tautomerase: P5P27_10995.
11) 2-Oxo-5-methyl-cis-muconate <=> 2-Hydroxy-cis-hex-2,4-dienoate. 2-Oxo-5-methyl-cis-muconate <=> 2-Hydroxy-cis-hex-2,4-dienoate + CO2 (R05374, EC 4.1.1.77). Catalysed by 2-oxo-3-hexenedioate decarboxylase: P5P27_10835.
12) 2-Hydroxy-cis-hex-2,4-dienoate <=> 4-Hydroxy-2-oxohexanoic acid. Reaction R05864. No gene is listed for this step.
13) 4-Hydroxy-2-oxohexanoic acid <=> Pyruvate + Propanal. Reaction R05298. No gene is listed for this step.
14) Propanal <=> Propanoyl-CoA. Reaction R09097. No gene is listed for this step.

Riboflavin biosynthesis, plants and bacteria, GTP => riboflavin/FMN/FAD (module M00125, partly present):
1) GTP <=> 2,5-Diamino-6-(5-phospho-D-ribosylamino)pyrimidin-4(3H)-one. GTP + 4 H2O <=> Formate + 2,5-Diamino-6-(5-phospho-D-ribosylamino)pyrimidin-4(3H)-one + 2 Orthophosphate (R00425, EC 3.5.4.25). Catalysed by 3,4-dihydroxy 2-butanone 4-phosphate synthase / GTP cyclohydrolase II: P5P27_08935.
2) 2,5-Diamino-6-(5-phospho-D-ribosylamino)pyrimidin-4(3H)-one <=> 5-Amino-6-(5'-phosphoribosylamino)uracil. 2,5-Diamino-6-(5-phospho-D-ribosylamino)pyrimidin-4(3H)-one + H2O <=> 5-Amino-6-(5'-phosphoribosylamino)uracil + Ammonia (R03459, EC 3.5.4.26). Catalysed by diaminohydroxyphosphoribosylaminopyrimidine deaminase / 5-amino-6-(5-phosphoribosylamino)uracil reductase: ribD (P5P27_08925).
3) 5-Amino-6-(5'-phosphoribosylamino)uracil <=> 5-Amino-6-(5'-phospho-D-ribitylamino)uracil. 5-Amino-6-(5'-phospho-D-ribitylamino)uracil + NADP+ <=> 5-Amino-6-(5'-phosphoribosylamino)uracil + NADPH + H+ (R03458, EC 1.1.1.193). Catalysed by diaminohydroxyphosphoribosylaminopyrimidine deaminase / 5-amino-6-(5-phosphoribosylamino)uracil reductase: ribD.
4) 5-Amino-6-(5'-phospho-D-ribitylamino)uracil <=> 5-Amino-6-(1-D-ribitylamino)uracil. Reaction R07280. No gene is listed for this step.
5) New starting compound: D-Ribulose 5-phosphate <=> L-3,4-Dihydroxybutan-2-one 4-phosphate. D-Ribulose 5-phosphate <=> L-3,4-Dihydroxybutan-2-one 4-phosphate + Formate (R07281, EC 4.1.99.12). Catalysed by 3,4-dihydroxy 2-butanone 4-phosphate synthase / GTP cyclohydrolase II: P5P27_08935.
6) 5-Amino-6-(1-D-ribitylamino)uracil + L-3,4-Dihydroxybutan-2-one 4-phosphate <=> 6,7-Dimethyl-8-(D-ribityl)lumazine. 5-Amino-6-(1-D-ribitylamino)uracil + L-3,4-Dihydroxybutan-2-one 4-phosphate <=> 6,7-Dimethyl-8-(D-ribityl)lumazine + 2 H2O + Orthophosphate (R04457, EC 2.5.1.78). Catalysed by 6,7-dimethyl-8-ribityllumazine synthase: ribH (P5P27_08940).
7) 6,7-Dimethyl-8-(D-ribityl)lumazine <=> Riboflavin. 2 6,7-Dimethyl-8-(D-ribityl)lumazine <=> Riboflavin + 5-Amino-6-(1-D-ribitylamino)uracil (R00066, EC 2.5.1.9). Catalysed by riboflavin synthase: P5P27_08930.
8) Riboflavin <=> FMN. ATP + Riboflavin <=> ADP + FMN (R00549, EC 2.7.1.26). Catalysed by riboflavin kinase / FMN adenylyltransferase: P5P27_07865.
9) FMN <=> FAD. ATP + FMN <=> Diphosphate + FAD (R00161, EC 2.7.7.2). Catalysed by riboflavin kinase / FMN adenylyltransferase: P5P27_07865.

Leucine degradation, leucine => acetoacetate + acetyl-CoA (module M00036, partly present):
1) L-Leucine <=> 4-Methyl-2-oxopentanoate. L-Leucine + 2-Oxoglutarate <=> 4-Methyl-2-oxopentanoate + L-Glutamate (R01090, EC 2.6.1.42). Catalysed by branched-chain amino acid aminotransferase: P5P27_11545.
2) 4-Methyl-2-oxopentanoate + Enzyme N6-(lipoyl)lysine => [Dihydrolipoyllysine-residue (2-methylpropanoyl)transferase] S-(3-methylbutanoyl)dihydrolipoyllysine. 4-Methyl-2-oxopentanoate + Thiamin diphosphate <=> 3-Methyl-1-hydroxybutyl-ThPP + CO2 (R07601, EC 1.2.4.4). Catalysed by 2-oxoisovalerate dehydrogenase E1 component subunit alpha: pdhA (P5P27_19800); 2-oxoisovalerate dehydrogenase E1 component subunit beta: P5P27_19805. Then: 3-Methyl-1-hydroxybutyl-ThPP + Enzyme N6-(lipoyl)lysine <=> [Dihydrolipoyllysine-residue (2-methylpropanoyl)transferase] S-(3-methylbutanoyl)dihydrolipoyllysine + Thiamin diphosphate (R07602, EC 1.2.4.4). Catalysed by 2-oxoisovalerate dehydrogenase E1 component subunit alpha: pdhA; 2-oxoisovalerate dehydrogenase E1 component subunit beta: P5P27_19805.
3) [Dihydrolipoyllysine-residue (2-methylpropanoyl)transferase] S-(3-methylbutanoyl)dihydrolipoyllysine <=> 3-Methylbutanoyl-CoA + Enzyme N6-(dihydrolipoyl)lysine. 3-Methylbutanoyl-CoA + Enzyme N6-(dihydrolipoyl)lysine <=> CoA + [Dihydrolipoyllysine-residue (2-methylpropanoyl)transferase] S-(3-methylbutanoyl)dihydrolipoyllysine (R04097, EC 2.3.1.168). Catalysed by 2-oxoisovalerate dehydrogenase E2 component (dihydrolipoyl transacylase): P5P27_19810.
4) Enzyme N6-(dihydrolipoyl)lysine <=> Enzyme N6-(lipoyl)lysine. Reaction R07618 (lpdA), as in step 6 of module M00009.
5) From the product of step 3: 3-Methylbutanoyl-CoA <=> 3-Methylcrotonyl-CoA. 3-Methylbutanoyl-CoA + FAD <=> 3-Methylcrotonyl-CoA + FADH2 (R04095, EC 1.3.8.7). Catalysed by acyl-CoA dehydrogenase: P5P27_02195, P5P27_04525, P5P27_08285, P5P27_14390, P5P27_18295, P5P27_18995.
6) 3-Methylcrotonyl-CoA <=> 3-Methylglutaconyl-CoA. ATP + 3-Methylcrotonyl-CoA + HCO3- <=> ADP + Orthophosphate + 3-Methylglutaconyl-CoA (R04138, EC 6.4.1.4). Catalysed by 3-methylcrotonyl-CoA carboxylase alpha subunit: P5P27_03055; 3-methylcrotonyl-CoA carboxylase beta subunit: P5P27_03050.
7) 3-Methylglutaconyl-CoA <=> (S)-3-Hydroxy-3-methylglutaryl-CoA. Reaction R02085. No gene is listed for this step.
8) (S)-3-Hydroxy-3-methylglutaryl-CoA <=> Acetoacetate. (S)-3-Hydroxy-3-methylglutaryl-CoA <=> Acetyl-CoA + Acetoacetate (R01360, EC 4.1.3.4). Catalysed by hydroxymethylglutaryl-CoA lyase: P5P27_07950.

Menaquinone biosynthesis, chorismate (+ polyprenyl-PP) => menaquinol (module M00116, partly present):
1) Chorismate <=> Isochorismate (R01717, EC 5.4.4.2). Catalysed by isochorismate synthase: P5P27_16515.
2) Isochorismate <=> 2-Succinyl-5-enolpyruvyl-6-hydroxy-3-cyclohexene-1-carboxylate. Isochorismate + 2-Oxoglutarate <=> 2-Succinyl-5-enolpyruvyl-6-hydroxy-3-cyclohexene-1-carboxylate + CO2 (R08165, EC 2.2.1.9). Catalysed by 2-succinyl-5-enolpyruvyl-6-hydroxy-3-cyclohexene-1-carboxylate synthase: menD (P5P27_01785).
3) 2-Succinyl-5-enolpyruvyl-6-hydroxy-3-cyclohexene-1-carboxylate <=> (1R,6R)-6-Hydroxy-2-succinylcyclohexa-2,4-diene-1-carboxylate. Reaction R08166. No gene is listed for this step.
4) (1R,6R)-6-Hydroxy-2-succinylcyclohexa-2,4-diene-1-carboxylate <=> 2-Succinylbenzoate. 2-Succinylbenzoate + H2O <=> (1R,6R)-6-Hydroxy-2-succinylcyclohexa-2,4-diene-1-carboxylate (R04031, EC 4.2.1.113). Catalysed by o-succinylbenzoate synthase: P5P27_15360.
5) 2-Succinylbenzoate <=> 2-Succinylbenzoyl-CoA. ATP + 2-Succinylbenzoate + CoA <=> AMP + Diphosphate + 2-Succinylbenzoyl-CoA (R04030, EC 6.2.1.26). Catalysed by o-succinylbenzoate---CoA ligase: menE (P5P27_01710).
6) 2-Succinylbenzoyl-CoA <=> 1,4-Dihydroxy-2-naphthoyl-CoA. 2-Succinylbenzoyl-CoA <=> 1,4-Dihydroxy-2-naphthoyl-CoA + H2O (R07263, EC 4.1.3.36). Catalysed by naphthoate synthase: P5P27_01745.
7) 1,4-Dihydroxy-2-naphthoyl-CoA <=> 1,4-Dihydroxy-2-naphthoate. 1,4-Dihydroxy-2-naphthoyl-CoA + H2O <=> 1,4-Dihydroxy-2-naphthoate + CoA (R07262, EC 3.1.2.28). Catalysed by 1,4-dihydroxy-2-naphthoyl-CoA hydrolase: P5P27_00220, P5P27_10180.
8) 1,4-Dihydroxy-2-naphthoate + all-trans-Polyprenyl diphosphate <=> Demethylmenaquinol. all-trans-Polyprenyl diphosphate + 1,4-Dihydroxy-2-naphthoate <=> Demethylmenaquinol + Diphosphate + CO2 (R10757, EC 2.5.1.74). Catalysed by 1,4-dihydroxy-2-naphthoate polyprenyltransferase: P5P27_01700.
9) Demethylmenaquinol <=> Menaquinol. Demethylmenaquinol + S-Adenosyl-L-methionine <=> Menaquinol + S-Adenosyl-L-homocysteine (R09736, EC 2.1.1.163). Catalysed by demethylmenaquinone methyltransferase / 2-methoxy-6-polyprenyl-1,4-benzoquinol methylase: P5P27_01795.

C5 isoprenoid biosynthesis, non-mevalonate pathway (module M00096, partly present):
1) D-Glyceraldehyde 3-phosphate + Pyruvate <=> 1-Deoxy-D-xylulose 5-phosphate. Pyruvate + D-Glyceraldehyde 3-phosphate <=> 1-Deoxy-D-xylulose 5-phosphate + CO2 (R05636, EC 2.2.1.7). Catalysed by 1-deoxy-D-xylulose-5-phosphate synthase: dxs (P5P27_08460).
2) 1-Deoxy-D-xylulose 5-phosphate <=> 2-C-Methyl-D-erythritol 4-phosphate. 2-C-Methyl-D-erythritol 4-phosphate + NADP+ <=> 1-Deoxy-D-xylulose 5-phosphate + NADPH + H+ (R05688, EC 1.1.1.267). Catalysed by 1-deoxy-D-xylulose-5-phosphate reductoisomerase: dxr (P5P27_07660).
3) 2-C-Methyl-D-erythritol 4-phosphate <=> 4-(Cytidine 5'-diphospho)-2-C-methyl-D-erythritol. 2-C-Methyl-D-erythritol 4-phosphate + CTP <=> 4-(Cytidine 5'-diphospho)-2-C-methyl-D-erythritol + Diphosphate (R05633, EC 2.7.7.60). Catalysed by 2-C-methyl-D-erythritol 4-phosphate cytidylyltransferase: ispD (P5P27_01430).
4) 4-(Cytidine 5'-diphospho)-2-C-methyl-D-erythritol <=> 2-Phospho-4-(cytidine 5'-diphospho)-2-C-methyl-D-erythritol. 4-(Cytidine 5'-diphospho)-2-C-methyl-D-erythritol + ATP <=> 2-Phospho-4-(cytidine 5'-diphospho)-2-C-methyl-D-erythritol + ADP (R05634, EC 2.7.1.148). Catalysed by 4-diphosphocytidyl-2-C-methyl-D-erythritol kinase: P5P27_03490.
5) 2-Phospho-4-(cytidine 5'-diphospho)-2-C-methyl-D-erythritol <=> 2-C-Methyl-D-erythritol 2,4-cyclodiphosphate. 2-Phospho-4-(cytidine 5'-diphospho)-2-C-methyl-D-erythritol <=> 2-C-Methyl-D-erythritol 2,4-cyclodiphosphate + CMP (R05637, EC 4.6.1.12). Catalysed by 2-C-methyl-D-erythritol 2,4-cyclodiphosphate synthase: ispF (P5P27_01435).
6) 2-C-Methyl-D-erythritol 2,4-cyclodiphosphate <=> 1-Hydroxy-2-methyl-2-butenyl 4-diphosphate. 2-C-Methyl-D-erythritol 2,4-cyclodiphosphate + 2 Reduced ferredoxin <=> 1-Hydroxy-2-methyl-2-butenyl 4-diphosphate + H2O + 2 Oxidized ferredoxin (R08689, EC 1.17.7.1). Catalysed by (E)-4-hydroxy-3-methylbut-2-enyl-diphosphate synthase: ispG (P5P27_07675). Alternatively: 1-Hydroxy-2-methyl-2-butenyl 4-diphosphate + H2O + Oxidized flavodoxin <=> 2-C-Methyl-D-erythritol 2,4-cyclodiphosphate + Reduced flavodoxin (R10859, EC 1.17.7.3). Catalysed by (E)-4-hydroxy-3-methylbut-2-enyl-diphosphate synthase: ispG.
7) 1-Hydroxy-2-methyl-2-butenyl 4-diphosphate <=> Isopentenyl diphosphate. 1-Hydroxy-2-methyl-2-butenyl 4-diphosphate + 2 Reduced ferredoxin + 2 H+ <=> Isopentenyl diphosphate + 2 Oxidized ferredoxin + H2O (R05884, EC 1.17.7.4). Catalysed by 4-hydroxy-3-methylbut-2-en-1-yl diphosphate reductase: P5P27_04330.
8) Isopentenyl diphosphate <=> Dimethylallyl diphosphate. Reaction R01123. No gene is listed for this step.

Reductive citrate cycle (Arnon-Buchanan cycle) (module M00173, partly present):
1) Acetyl-CoA <=> Pyruvate. Reaction R01196 or R10866. No gene is listed for this step.
2) Pyruvate <=> Phosphoenolpyruvate. Reaction R00199 or R00206. No gene is listed for this step.
3) Phosphoenolpyruvate <=> Oxaloacetate. Orthophosphate + Oxaloacetate <=> H2O + Phosphoenolpyruvate + CO2 (R00345, EC 4.1.1.31). Catalysed by phosphoenolpyruvate carboxylase: ppc (P5P27_08995).
* Alternative to steps 2-3: Pyruvate <=> Oxaloacetate. ATP + Pyruvate + HCO3- <=> ADP + Orthophosphate + Oxaloacetate (R00344, EC 6.4.1.1). Catalysed by pyruvate carboxylase: P5P27_05435, P5P27_10850.
4) Oxaloacetate <=> (S)-Malate. Reaction R00342. No gene is listed for this step.
5) (S)-Malate <=> Fumarate. Reaction R01082 (P5P27_04040, P5P27_04035), as in step 9 of module M00009.
6) Fumarate <=> Succinate. Reaction R02164 (sdhA, P5P27_05170, sdhC, P5P27_05180), as in step 8 of module M00009.
7) Succinate <=> Succinyl-CoA. Reaction R00405 (sucD, sucC), as in step 7 of module M00009.
8) Succinyl-CoA <=> 2-Oxoglutarate. Reaction R01197. No gene is listed for this step.
9) 2-Oxoglutarate <=> Isocitrate. Reaction R00267 (P5P27_05130, P5P27_07035), as in step 3 of module M00009.
10) Isocitrate <=> cis-Aconitate. Reaction R01900 (acnA), as in step 2 of module M00009.
11) cis-Aconitate <=> Citrate. Reaction R01325 (acnA), as in step 2 of module M00009.
12) Citrate <=> (3S)-Citryl-CoA. Reaction R01322. No gene is listed for this step.
13) (3S)-Citryl-CoA <=> Oxaloacetate + Acetyl-CoA. Reaction R00354. No gene is listed for this step.

Cobalamin biosynthesis, cobyrinate a,c-diamide => cobalamin (module M00122, partly present):
1) Cob(II)yrinate a,c diamide <=> Adenosyl cobyrinate a,c diamide. 2 ATP + 2 Cob(II)yrinate a,c diamide + [Reduced NADPH---hemoprotein reductase] <=> 2 Triphosphate + 2 Adenosyl cobyrinate a,c diamide + [Oxidized NADPH---hemoprotein reductase] (R12184, EC 2.5.1.17). Catalysed by cob(I)alamin adenosyltransferase: P5P27_05910; cob(I)alamin adenosyltransferase: cobO (P5P27_07740).
2) Adenosyl cobyrinate a,c diamide <=> Adenosyl cobyrinate hexaamide. Adenosyl cobyrinate a,c diamide + 4 L-Glutamine + 4 ATP + 4 H2O <=> Adenosyl cobyrinate hexaamide + 4 L-Glutamate + 4 Orthophosphate + 4 ADP (R05225, EC 6.3.5.10). Catalysed by adenosylcobyric acid synthase: P5P27_07710.
3) Adenosyl cobyrinate hexaamide <=> Adenosyl cobinamide. ATP + Adenosyl cobyrinate hexaamide + (R)-1-Aminopropan-2-ol <=> ADP + Orthophosphate + Adenosyl cobinamide (R07302, EC 6.3.1.10). Catalysed by adenosylcobinamide-phosphate synthase: P5P27_11750.
4) Adenosyl cobinamide <=> Adenosyl cobinamide phosphate. Reaction R05221 or R06558. No gene is listed for this step.
* Alternative to steps 3-4: Adenosyl cobyrinate hexaamide <=> Adenosyl cobinamide phosphate. Adenosyl cobyrinate hexaamide + D-1-Aminopropan-2-ol O-phosphate + ATP <=> Adenosyl cobinamide phosphate + ADP + Orthophosphate (R06529, EC 6.3.1.10). Catalysed by adenosylcobinamide-phosphate synthase: P5P27_11750.
5) Adenosyl cobinamide phosphate <=> Adenosine-GDP-cobinamide. Reaction R05222. No gene is listed for this step.
6) New starting compound: Dimethylbenzimidazole <=> N1-(5-Phospho-alpha-D-ribosyl)-5,6-dimethylbenzimidazole. Nicotinate D-ribonucleotide + Dimethylbenzimidazole <=> Nicotinate + N1-(5-Phospho-alpha-D-ribosyl)-5,6-dimethylbenzimidazole + H+ (R04148, EC 2.4.2.21). Catalysed by nicotinate-nucleotide--dimethylbenzimidazole phosphoribosyltransferase: cobT (P5P27_11535).
7) N1-(5-Phospho-alpha-D-ribosyl)-5,6-dimethylbenzimidazole <=> alpha-Ribazole. N1-(5-Phospho-alpha-D-ribosyl)-5,6-dimethylbenzimidazole + H2O <=> alpha-Ribazole + Orthophosphate (R04594, EC 3.1.3.73). Catalysed by ribonuclease H / adenosylcobalamin/alpha-ribazole phosphatase: P5P27_11720.
8) Adenosine-GDP-cobinamide + alpha-Ribazole <=> Cobamide coenzyme. Cobamide coenzyme + GMP <=> Adenosine-GDP-cobinamide + alpha-Ribazole (R05223, EC 2.7.8.26). Catalysed by adenosylcobinamide-GDP ribazoletransferase: P5P27_11540.

Lysine degradation, bacteria, L-lysine => glutarate => succinate/acetyl-CoA (module M00957, partly present):
1) L-Lysine <=> 5-Aminopentanamide. L-Lysine + Oxygen <=> 5-Aminopentanamide + CO2 + H2O (R00449, EC 1.13.12.2). Catalysed by lysine 2-monooxygenase: P5P27_09960.
2) 5-Aminopentanamide <=> 5-Aminopentanoate. 5-Aminopentanamide + H2O <=> 5-Aminopentanoate + Ammonia (R02273, EC 3.5.1.30). Catalysed by 5-aminopentanamidase: P5P27_09965.
3) 5-Aminopentanoate <=> 5-Oxopentanoate. Reaction R02274. No gene is listed for this step.
4) 5-Oxopentanoate <=> Glutarate. 5-Oxopentanoate + NAD+ + H2O <=> Glutarate + NADH + H+ (R02401, EC 1.2.1.20). Catalysed by succinate-semialdehyde dehydrogenase / glutarate-semialdehyde dehydrogenase: P5P27_13925, P5P27_15595, P5P27_16750, P5P27_19775.
5) Glutarate + 2-Oxoglutarate <=> (S)-2-Hydroxyglutarate + Succinate. Reaction R12216. No gene is listed for this step.
6) (S)-2-Hydroxyglutarate <=> 2-Oxoglutarate. Reaction R12217. No gene is listed for this step.
7) From the product of step 4: Glutarate <=> Glutaryl-CoA. Reaction R13035. No gene is listed for this step.
8) Glutaryl-CoA <=> Crotonoyl-CoA. Glutaryl-CoA + Electron-transferring flavoprotein <=> Crotonoyl-CoA + Reduced electron-transferring flavoprotein + CO2 (R02488, EC 1.3.8.6). Catalysed by glutaryl-CoA dehydrogenase: P5P27_00205.
9) Crotonoyl-CoA <=> (S)-3-Hydroxybutanoyl-CoA. Reaction R03026 (P5P27_01755, P5P27_13625, P5P27_18255), as in step 26 of module M00087.
10) (S)-3-Hydroxybutanoyl-CoA <=> Acetoacetyl-CoA. Reaction R01975 (P5P27_18255), as in step 27 of module M00087.
11) Acetoacetyl-CoA <=> Acetyl-CoA. Reaction R00238 (P5P27_00360, P5P27_00555, P5P27_00745, P5P27_01190, P5P27_01215, P5P27_04145, P5P27_05985, P5P27_06905, P5P27_13935, P5P27_16315, P5P27_18260, P5P27_04540, P5P27_07135), as in step 28 of module M00087.

Tryptophan biosynthesis, chorismate => tryptophan (module M00023, partly present):
1) Chorismate <=> Anthranilate. Chorismate + Ammonia <=> Anthranilate + Pyruvate + H2O (R00985, EC 4.1.3.27). Catalysed by anthranilate synthase component I: P5P27_10990. Alternatively: Chorismate + L-Glutamine <=> Anthranilate + Pyruvate + L-Glutamate (R00986, EC 4.1.3.27). Catalysed by anthranilate synthase component I: P5P27_10990.
2) Anthranilate <=> N-(5-Phospho-D-ribosyl)anthranilate. N-(5-Phospho-D-ribosyl)anthranilate + Diphosphate <=> Anthranilate + 5-Phospho-alpha-D-ribose 1-diphosphate (R01073, EC 2.4.2.18). Catalysed by anthranilate phosphoribosyltransferase: trpD (P5P27_11460).
3) N-(5-Phospho-D-ribosyl)anthranilate <=> 1-(2-Carboxyphenylamino)-1-deoxy-D-ribulose 5-phosphate (R03509, EC 5.3.1.24). Catalysed by phosphoribosylanthranilate isomerase: P5P27_04000; phosphoribosyl isomerase A: priA.
4) 1-(2-Carboxyphenylamino)-1-deoxy-D-ribulose 5-phosphate <=> Indoleglycerol phosphate. 1-(2-Carboxyphenylamino)-1-deoxy-D-ribulose 5-phosphate <=> Indoleglycerol phosphate + CO2 + H2O (R03508, EC 4.1.1.48). Catalysed by indole-3-glycerol phosphate synthase: trpC (P5P27_10980).
5) Indoleglycerol phosphate <=> L-Tryptophan. L-Serine + Indoleglycerol phosphate <=> L-Tryptophan + D-Glyceraldehyde 3-phosphate + H2O (R02722, EC 4.2.1.20). Catalysed by tryptophan synthase alpha chain: trpA (P5P27_10970); tryptophan synthase beta chain: trpB (P5P27_10975); tryptophan synthase beta chain: P5P27_18930.

De novo pyrimidine biosynthesis, glutamine (+ PRPP) => UMP (module M00051, partly present):
1) L-Glutamine <=> Carbamoyl phosphate. 2 ATP + L-Glutamine + HCO3- + H2O <=> 2 ADP + Orthophosphate + L-Glutamate + Carbamoyl phosphate (R00575, EC 6.3.5.5). Catalysed by carbamoyl-phosphate synthase large subunit: carB (P5P27_08865); carbamoyl-phosphate synthase small subunit: carA (P5P27_08860).
2) Carbamoyl phosphate <=> N-Carbamoyl-L-aspartate. Carbamoyl phosphate + L-Aspartate <=> Orthophosphate + N-Carbamoyl-L-aspartate (R01397, EC 2.1.3.2). Catalysed by aspartate carbamoyltransferase catalytic subunit: P5P27_08845.
3) N-Carbamoyl-L-aspartate <=> (S)-Dihydroorotate. (S)-Dihydroorotate + H2O <=> N-Carbamoyl-L-aspartate (R01993, EC 3.5.2.3). Catalysed by dihydroorotase: P5P27_08850.
4) (S)-Dihydroorotate <=> Orotate. (S)-Dihydroorotate + Quinone <=> Orotate + Hydroquinone (R01868, EC 1.3.5.2). Catalysed by dihydroorotate dehydrogenase: P5P27_09325.
5) Orotate + 5-Phospho-alpha-D-ribose 1-diphosphate <=> Orotidine 5'-phosphate. Orotidine 5'-phosphate + Diphosphate <=> Orotate + 5-Phospho-alpha-D-ribose 1-diphosphate (R01870, EC 2.4.2.10). Catalysed by orotate phosphoribosyltransferase: pyrE (P5P27_16635).
6) Orotidine 5'-phosphate <=> UMP. Orotidine 5'-phosphate <=> UMP + CO2 (R00965, EC 4.1.1.23). Catalysed by orotidine-5'-phosphate decarboxylase: pyrF (P5P27_08870).

F420 biosynthesis, archaea (module M00378, partly present):
1) 5-Amino-6-(1-D-ribitylamino)uracil <=> 5-Amino-5-(4-hydroxybenzyl)-6-(D-ribitylimino)-5,6-dihydrouracil. 5-Amino-6-(1-D-ribitylamino)uracil + L-Tyrosine + S-Adenosyl-L-methionine <=> 5-Amino-5-(4-hydroxybenzyl)-6-(D-ribitylimino)-5,6-dihydrouracil + Iminoglycine + L-Methionine + 5'-Deoxyadenosine (R12161, EC 2.5.1.147). Catalysed by FO synthase: P5P27_13840.
2) 5-Amino-5-(4-hydroxybenzyl)-6-(D-ribitylimino)-5,6-dihydrouracil <=> 7,8-Didemethyl-8-hydroxy-5-deazariboflavin. 5-Amino-5-(4-hydroxybenzyl)-6-(D-ribitylimino)-5,6-dihydrouracil + S-Adenosyl-L-methionine <=> 7,8-Didemethyl-8-hydroxy-5-deazariboflavin + Ammonia + L-Methionine + 5'-Deoxyadenosine (R12162, EC 4.3.1.32). Catalysed by FO synthase: P5P27_13840.
3) New starting compound: (2S)-2-Phospholactate <=> (2S)-Lactyl-2-diphospho-5'-guanosine. (2S)-2-Phospholactate + GTP <=> (2S)-Lactyl-2-diphospho-5'-guanosine + Diphosphate (R09397, EC 2.7.7.68). Catalysed by 2-phospho-L-lactate/phosphoenolpyruvate guanylyltransferase: cofC (P5P27_13280).
4) (2S)-Lactyl-2-diphospho-5'-guanosine + 7,8-Didemethyl-8-hydroxy-5-deazariboflavin <=> Coenzyme F420-0. 7,8-Didemethyl-8-hydroxy-5-deazariboflavin + (2S)-Lactyl-2-diphospho-5'-guanosine <=> Coenzyme F420-0 + GMP (R09398, EC 2.7.8.28). Catalysed by LPPG:FO 2-phospho-L-lactate transferase: cofD (P5P27_13745).
5) Coenzyme F420-0 <=> Coenzyme F420-1. Coenzyme F420-0 + GTP + L-Glutamate <=> Coenzyme F420-1 + GDP + Orthophosphate (R09399, EC 6.3.2.31). Catalysed by dehydro coenzyme F420 reductase / coenzyme F420-0:L-glutamate ligase / coenzyme F420-1:gamma-L-glutamate ligase: P5P27_13750.
6) Coenzyme F420-1 <=> Coenzyme F420. Coenzyme F420-1 + GTP + L-Glutamate <=> Coenzyme F420 + GDP + Orthophosphate (R09400, EC 6.3.2.34). Catalysed by dehydro coenzyme F420 reductase / coenzyme F420-0:L-glutamate ligase / coenzyme F420-1:gamma-L-glutamate ligase: P5P27_13750.

Thiamine biosynthesis, prokaryotes, AIR (+ DXP/glycine) => TMP/TPP (module M00895, partly present):
1) Sulfur-carrier protein <=> Adenylyl-[sulfur-carrier protein]. Reaction R07459. No gene is listed for this step.
2) Adenylyl-[sulfur-carrier protein] <=> Thiocarboxy-[sulfur-carrier protein]. Reaction R07461. No gene is listed for this step.
3) New starting compound: Glycine <=> Iminoglycine. Glycine + Oxygen <=> Iminoglycine + Hydrogen peroxide (R07463, EC 1.4.3.19). Catalysed by glycine oxidase: P5P27_00695.
